One subsystem of AGORA2 Escherichia coli 2871950, a genome-scale metabolic model of Escherichia coli 2871950, version 2.01: 29 reactions and 37 genes.

reaction | equation | compartment | EC | gene rule | PMID
4-amino-4-deoxychorismate synthase | chorismate + L-glutamine → 4-amino-4-deoxychorismate + L-glutamate | cytosol | 2.6.1.85 | 1116032.3.1948_22.peg or 1116032.3.3778_21.peg | -
4-aminobenzoate synthase | 4-amino-4-deoxychorismate → 4-Aminobenzoate + H+ + Pyruvate | cytosol | 4.1.3.38 | 1116032.3.1135.peg | -
dihydropteroate synthase | 2-Amino-4-hydroxy-6-hydroxymethyl-7,8-dihydropteridine + 4-Aminobenzoate → Dihydropteroate + H2O | cytosol | 2.5.1.15 | (WP_000764731.1 or EC2871950_RS18210) or WP_000445231.1 | -
dihydrofolate synthase | ATP + Dihydropteroate + L-glutamate → ADP + 7,8-Dihydrofolate + H+ + phosphate | cytosol | 6.3.2.12 | 1116032.3.2561_11_19.peg | -
dihydrofolate reductase | 7,8-Dihydrofolate + NADP+ ⇌ Folate + NADPH | cytosol | 1.5.1.3 | EC2871950_RS08765 or (EC2871950_RS01730 or WP_000624375.1 or EC2871950_RS00175) | -
Dihydrofolate Reductase | 7,8-Dihydrofolate + H+ + NADPH ⇌ NADP+ + 5,6,7,8-Tetrahydrofolate | cytosol | 1.5.1.3 | 1116032.3.334_12.peg or 1116032.3.35_12.peg | -
5-Formyltetrahydrofolate:L-glutamate N-formiminotransferase | 5-formyltetrahydrofolate(2-) + L-glutamate ⇌ H+ + N-Formyl-L-glutamate + 5,6,7,8-Tetrahydrofolate | cytosol | - | WP_000004473.1 or EC2871950_RS28900 or WP_001300269.1 or EC2871950_RS18760 | -
TetrahydrofolateL-glutamate gamma-ligase (ADP-forming) | ATP + L-glutamate + 5,6,7,8-Tetrahydrofolate → ADP + H+ + phosphate + Tetrahydrofolyl-[Glu](2) | cytosol | 6.3.2.17 | 1116032.3.2561_11_19.peg | -
Glutamate formiminotransferase (EC 2.1.2.5) @ Glutamate formyltransferase | 5-Formiminotetrahydrofolate + L-glutamate ⇌ N-Formimidoyl-L-glutamate + H+ + 5,6,7,8-Tetrahydrofolate | cytosol | 2.1.2.5 | WP_001300269.1 or EC2871950_RS18760 or EC2871950_RS28900 or WP_000004473.1 | -
Glycine Cleavage System | Glycine + NAD+ + 5,6,7,8-Tetrahydrofolate → CO2 + 5,10-Methylenetetrahydrofolate + NADH + Ammonium | cytosol | 2.1.2.10 | EC2871950_RS14225 or WP_001028614.1 | -
methylenetetrahydrofolate reductase NADPH2 | 5-Methyltetrahydrofolate + NADP+ ⇌ 2 H+ + 5,10-Methylenetetrahydrofolate + NADPH | cytosol | 1.5.1.20 | WP_000007523.1 or EC2871950_RS22400 | -
Methylenetetrahydrofolate Dehydrogenase (NADP) | 5,10-Methylenetetrahydrofolate + NADP+ ⇌ 5,10-Methenyltetrahydrofolate + NADPH | cytosol | 1.5.1.5 | EC2871950_RS02690 and EC2871950_RS02690 | -
aminomethyltransferase | 5-formyltetrahydrofolate(2-) + H+ ⇌ H2O + 5,10-Methenyltetrahydrofolate | cytosol | - | EC2871950_RS14225 or WP_001028614.1 | -
Methenyltetrahydrofolate Cyclohydrolase | H2O + 5,10-Methenyltetrahydrofolate ⇌ 10-Formyltetrahydrofolate + H+ | cytosol | 3.5.4.9 | EC2871950_RS02690 and EC2871950_RS02690 | -
Folylpolyglutamate Synthetase (10Fthf) | 10-Formyltetrahydrofolate + ATP + 4 L-glutamate → 10-formyltetrahydrofolate-[Glu](5) + ADP + 3 H2O + H+ + phosphate | cytosol | 6.3.2.17 | EC2871950_RS13030 and EC2871950_RS13030 | -
formyltetrahydrofolate deformylase | 10-Formyltetrahydrofolate + H2O → Formate + H+ + 5,6,7,8-Tetrahydrofolate | cytosol | 3.5.1.10 | WP_000555849.1 or EC2871950_RS06990 | -
rxn03005 | N2-Formyl-N1-(5-phospho-D-ribosyl)glycinamide + 2 H+ + 5,6,7,8-Tetrahydrofolate ⇌ N1-(5-Phospho-D-ribosyl)glycinamide + H2O + 5,10-Methenyltetrahydrofolate | cytosol | - | EC2871950_RS14225 or WP_001028614.1 | -
dihydropteroate synthase | 2-Amino-4-hydroxy-6-hydroxymethyl-7,8-dihydropteridine diphosphate + 4-Aminobenzoate → Dihydropteroate + Diphosphate | cytosol | 2.5.1.15 | 1116032.3.335.peg or 1116032.3.3602.peg | -
alkaline phosphatase (Dihydroneopterin) | 7,8-dihydroneopterin 3-triphosphate(4-) + 3 H2O → Dihydroneopterin + 2 H+ + 3 phosphate | cytosol | 3.1.3.1 | WP_001351635.1 or EC2871950_RS01990 | -
dihydroneopterin aldolase | Dihydroneopterin → 2-Amino-4-hydroxy-6-hydroxymethyl-7,8-dihydropteridine + glycolaldehyde | cytosol | 4.1.2.25 | 1116032.3.3472_7.peg | -
2-amino-4-hydroxy-6-hydroxymethyldihydropteridine diphosphokinase | 2-Amino-4-hydroxy-6-hydroxymethyl-7,8-dihydropteridine + ATP → 2-Amino-4-hydroxy-6-hydroxymethyl-7,8-dihydropteridine diphosphate + AMP + H+ | cytosol | 2.7.6.3 | 1116032.3.133.peg | -
Meso-diaminopimelate D-dehydrogenase | meso-2,6-Diaminoheptanedioate + H2O + NADP+ ⇌ H+ + L-2-Amino-6-oxopimelate + NADPH + Ammonium | cytosol | 1.4.1.16 | 1116032.3.3144.peg | -
Dihydroneopterin triphosphate pyrophosphatase | 7,8-dihydroneopterin 3-triphosphate(4-) + H2O → Dihydroneopterin monophosphate + H+ + Diphosphate | cytosol | 3.6.1.- | - | -
Dihydroneopterin monophosphate dephosphorylase | Dihydroneopterin monophosphate + H2O → Dihydroneopterin + phosphate | cytosol | 3.6.1.- | - | -
5-Formethyltetrahydrofolate Cyclo-Ligase | 5-formyltetrahydrofolate(2-) + ATP → ADP + 5,10-Methenyltetrahydrofolate + phosphate | cytosol | 6.3.3.2 | WP_001416800.1 or EC2871950_RS16320 | -
GTP 7, 8-8, 9-Dihydrolase | GTP + H2O → Formamidopyrimidine nucleoside triphosphate | cytosol | 3.5.4.16 | EC2871950_RS12175 or (WP_001065718.1 or EC2871950_RS20980) | -
Formamidopyrimidine Nucleoside Triphosphate 7, 8-8, 9-Dihydrolase | Formamidopyrimidine nucleoside triphosphate + H2O → 2,5-Diaminopyrimidine nucleoside triphosphate + Formate + H+ | cytosol | 3.5.4.16 | EC2871950_RS12175 or (EC2871950_RS20980 or WP_001065718.1) | -
GTP 7, 8-8, 9-Dihydrolase | 2,5-Diaminopyrimidine nucleoside triphosphate → 2,5-Diamino-6-(5-triphosphoryl-3,4-trihydroxy-2-oxopentyl)- amino-4-oxopyrimidine | cytosol | 3.5.4.16 | EC2871950_RS12175 or (WP_001065718.1 or EC2871950_RS20980) | -
2-Amino-4-Hydroxy-6- (Erythro-1, 2, 3-Trihydroxypropyl) Dihydropteridine Triphosphate 7, 8-8, 9-Dihydrolase | 7,8-dihydroneopterin 3-triphosphate(4-) + H2O → 2,5-Diamino-6-(5-triphosphoryl-3,4-trihydroxy-2-oxopentyl)- amino-4-oxopyrimidine | cytosol | 3.5.4.16 | EC2871950_RS12175 or (EC2871950_RS20980 or WP_001065718.1) | -

Subsystem: Folate metabolism